5GB1_base_fermentation (xinlia/BuildGEM): Alanine and Aspartate Metabolism
Organism: an organism or community that the file does not name
3 reactions and 5 genes.
The model file names no subsystems; reactions are grouped by the subsystem or pathway that their identifiers have in BiGG, VMH, KEGG or MetaCyc, so a group may be only a fragment of its pathway.

- L-alanine <=> D-alanine in the cytoplasm. alanine racemase (EC 5.1.1.1), encoded by METBU_RS0106650.
- 2 D-alanine + ATP => ADP + D-alanyl-D-alanine + H+ + phosphate in the cytoplasm. d-alanine--d-alanine ligase, encoded by METBU_RS0117830.
- L-aspartate + ATP + ammonia => AMP + L-asparagine + diphosphate in the cytoplasm. asparagine synthetase (EC 6.3.1.1, 6.3.5.4), encoded by METBU_RS0108475 or METBU_RS0103890 or METBU_RS0108340.